Galactose metabolism in Streptococcus agalactiae GB00654
Subsystem of AGORA2 Streptococcus agalactiae GB00654, a genome-scale metabolic model of Streptococcus agalactiae GB00654, version 2.01. It holds 9 reactions and 10 genes.

- 2-Dehydro-3-deoxy-D-galactonate 6-phosphate <-> Glyceraldehyde 3-phosphate + Pyruvate in the cytosol. 2-dehydro-3-deoxy-6-phosphogalactonate aldolase (EC 4.1.2.21), encoded by SAG0337_RS116150 or WP_000358072.1.
- D-Tagatose 1,6-biphosphate <-> Dihydroxyacetone phosphate + Glyceraldehyde 3-phosphate in the cytosol. Tagatose-bisphosphate aldolase (EC 4.1.2.40), encoded by SAG0337_RS113850.
- 6-Phospho-D-galactose <-> D-Tagatose 6-phosphate in the cytosol. galactose-6-phosphate isomerase (EC 5.3.1.26), encoded by SAG0337_RS01000000120870 or SAG0337_RS118845.
- ATP + D-Galactose -> ADP + D-galactopyranose 1-phosphate + proton in the cytosol. Galactokinase (EC 2.7.1.6), no gene assigned.
- D-galactopyranose 1-phosphate + proton + UTP <-> Diphosphate + UDP-D-galactose(2-) in the cytosol. Galactose-1-Phosphate Uridylyltransferase (EC 2.7.7.10, 2.7.7.64), encoded by SAG0337_RS117890.
- UDPglucose <-> UDP-D-galactose(2-) in the cytosol. UDPglucose 4-Epimerase (EC 5.1.3.2), encoded by SAG0337_RS113875.
- D-galactopyranose 1-phosphate + UDPglucose <-> D-Glucose 1-phosphate + UDP-D-galactose(2-) in the cytosol. UDPglucose-Hexose-1-Phosphate Uridylyltransferase (EC 2.7.7.12), no gene assigned.
- D-Glucose 1-phosphate + proton + UTP <-> Diphosphate + UDPglucose in the cytosol. UTP-Glucose-1-Phosphate Uridylyltransferase (EC 2.7.7.9), encoded by galU [WP_000868271.1] or SAG0337_RS120605.
- 1,4-Lactone + Water <-> 4-Hydroxyacid + proton in the cytosol. 1,4-Lactone hydroxyacylhydrolase, encoded by WP_000240199.1.